# Nucleotide metabolism - Corynebacterium hesseae
KEGG pathway ches01232
Organism: Corynebacterium hesseae (Prokaryotes > Bacteria > Actinomycetota > Corynebacterium)
Projected from a reference pathway through KEGG orthologs, so not all of it need apply to this organism.
Only part of this genome's gene assignments is listed here.
Class: Pathway map

Deoxyribonucleotide biosynthesis, ADP/GDP/CDP/UDP => dATP/dGTP/dCTP/dUTP (module M00053, complete in this genome):
1. ADP => dADP. dADP + Thioredoxin disulfide + H2O <=> Thioredoxin + ADP (R02017, EC 1.17.4.1). Catalysed by ribonucleoside-diphosphate reductase alpha chain: nrdE (R3O64_09850), nrdE (R3O64_10115), nrdE (R3O64_10570); ribonucleoside-diphosphate reductase beta chain: nrdF (R3O64_09815), nrdF (R3O64_10120), nrdF (R3O64_10560).
2. dADP <=> dATP. ATP + dADP <=> ADP + dATP (R01137, EC 2.7.4.6). Catalysed by nucleoside-diphosphate kinase: ndk (R3O64_10030).
3. New starting compound: GDP => dGDP. dGDP + Thioredoxin disulfide + H2O <=> GDP + Thioredoxin (R02019, EC 1.17.4.1). Catalysed by ribonucleoside-diphosphate reductase alpha chain: nrdE; ribonucleoside-diphosphate reductase beta chain: nrdF.
4. dGDP <=> dGTP. ATP + dGDP <=> ADP + dGTP (R01857, EC 2.7.4.6). Catalysed by nucleoside-diphosphate kinase: ndk.
5. New starting compound: CDP => dCDP. dCDP + Thioredoxin disulfide + H2O <=> Thioredoxin + CDP (R02024, EC 1.17.4.1). Catalysed by ribonucleoside-diphosphate reductase alpha chain: nrdE; ribonucleoside-diphosphate reductase beta chain: nrdF.
6. dCDP <=> dCTP. ATP + dCDP <=> ADP + dCTP (R02326, EC 2.7.4.6). Catalysed by nucleoside-diphosphate kinase: ndk.
7. New starting compound: UDP <=> dUDP. dUDP + Thioredoxin disulfide + H2O <=> Thioredoxin + UDP (R02018, EC 1.17.4.1). Catalysed by ribonucleoside-diphosphate reductase alpha chain: nrdE; ribonucleoside-diphosphate reductase beta chain: nrdF.
8. dUDP <=> dUTP. ATP + dUDP <=> ADP + dUTP (R02331, EC 2.7.4.6). Catalysed by nucleoside-diphosphate kinase: ndk.

Pyrimidine deoxyribonucleotide biosynthesis, UDP => dTTP (module M00938, complete in this genome):
1. UDP <=> dUDP. Reaction R02018 (nrdE, nrdF), as in step 7 of module M00053.
2. dUDP <=> dUTP. Reaction R02331 (ndk), as in step 8 of module M00053.
3. dUTP => dUMP. dUTP + H2O <=> dUMP + Diphosphate (R02100, EC 3.6.1.23). Catalysed by dUTP diphosphatase: dut (R3O64_07550).
4. dUMP => dTMP. dUMP + 5,10-Methylenetetrahydrofolate <=> Dihydrofolate + dTMP (R02101, EC 2.1.1.45). Catalysed by thymidylate synthase: R3O64_04100. Alternatively: 5,10-Methylenetetrahydrofolate + dUMP + NADPH + H+ <=> Tetrahydrofolate + dTMP + NADP+ (R06613, EC 2.1.1.148). Catalysed by thymidylate synthase (FAD): thyX (R3O64_07865), thyX (R3O64_09835).
5. dTMP => dTDP. Reaction R02094.
6. dTDP <=> dTTP. ATP + dTDP <=> ADP + dTTP (R02093, EC 2.7.4.6). Catalysed by nucleoside-diphosphate kinase: ndk.

Guanine ribonucleotide biosynthesis, IMP => GDP,GTP (module M00050, complete in this genome):
1. IMP => Xanthosine 5'-phosphate. IMP + NAD+ + H2O <=> Xanthosine 5'-phosphate + NADH + H+ (R01130, EC 1.1.1.205). Catalysed by IMP dehydrogenase: R3O64_02310.
2. Xanthosine 5'-phosphate => GMP. ATP + Xanthosine 5'-phosphate + Ammonia <=> AMP + Diphosphate + GMP (R01230, EC 6.3.5.2). Catalysed by GMP synthase (glutamine-hydrolysing): guaA (R3O64_02325). Alternatively: ATP + Xanthosine 5'-phosphate + L-Glutamine + H2O <=> AMP + Diphosphate + GMP + L-Glutamate (R01231, EC 6.3.5.2). Catalysed by GMP synthase (glutamine-hydrolysing): guaA.
3. GMP <=> GDP. ATP + GMP <=> ADP + GDP (R00332, EC 2.7.4.8). Catalysed by guanylate kinase: gmk (R3O64_06155).
4. GDP <=> GTP. ATP + GDP <=> ADP + GTP (R00330, EC 2.7.4.6). Catalysed by nucleoside-diphosphate kinase: ndk.

Adenine ribonucleotide biosynthesis, IMP => ADP,ATP (module M00049, complete in this genome):
1. IMP => N6-(1,2-Dicarboxyethyl)-AMP. Reaction R01135.
2. N6-(1,2-Dicarboxyethyl)-AMP => AMP. N6-(1,2-Dicarboxyethyl)-AMP <=> Fumarate + AMP (R01083, EC 4.3.2.2). Catalysed by adenylosuccinate lyase: purB (R3O64_10935).
3. AMP <=> ADP. Reaction R00127 or R00333.
4. ADP <=> ATP. ATP + NDP <=> ADP + Nucleoside triphosphate (R00331, EC 2.7.4.6). Catalysed by nucleoside-diphosphate kinase: ndk.

Adenine ribonucleotide degradation, AMP => Urate (module M00958, partly present):
1. AMP => IMP. Reaction R00181.
2. IMP => Inosine. IMP + H2O <=> Inosine + Orthophosphate (R01126, EC 3.1.3.5). Catalysed by 5'-nucleotidase: R3O64_09055.
3. From the substrate of step 1: AMP => Adenosine. AMP + H2O <=> Adenosine + Orthophosphate (R00183, EC 3.1.3.5). Catalysed by 5'-nucleotidase: R3O64_09055.
4. Adenosine => Inosine. Adenosine + H2O <=> Inosine + Ammonia (R01560, EC 3.5.4.4). Catalysed by adenosine deaminase: R3O64_02580; purine-nucleoside/S-methyl-5'-thioadenosine phosphorylase / adenosine deaminase: pgeF (R3O64_08625).
5. Inosine <=> Hypoxanthine. Inosine + Orthophosphate <=> Hypoxanthine + alpha-D-Ribose 1-phosphate (R01863, EC 2.4.2.1). Catalysed by purine-nucleoside/S-methyl-5'-thioadenosine phosphorylase / adenosine deaminase: pgeF.
6. Hypoxanthine => Xanthine. Reaction R01768 or R01769.
7. Xanthine => Urate. Reaction R02103 or R02107.

Pyrimidine ribonucleotide biosynthesis, UMP => UDP/UTP,CDP/CTP (module M00052, partly present):
1. UMP <=> UDP. ATP + UMP <=> ADP + UDP (R00158, EC 2.7.4.22). Catalysed by uridylate kinase: pyrH (R3O64_08095).
2. UDP <=> UTP. ATP + UDP <=> ADP + UTP (R00156, EC 2.7.4.6). Catalysed by nucleoside-diphosphate kinase: ndk.
3. UTP => CTP. Reaction R00571 or R00573.
4. CTP <=> CDP. ATP + CDP <=> ADP + CTP (R00570, EC 2.7.4.6). Catalysed by nucleoside-diphosphate kinase: ndk.

Guanine ribonucleotide degradation, GMP => Urate (module M00959, partly present):
1. GMP => Guanosine. GMP + H2O <=> Guanosine + Orthophosphate (R01227, EC 3.1.3.5). Catalysed by 5'-nucleotidase: R3O64_09055.
2. Guanosine <=> Guanine. Guanosine + Orthophosphate <=> Guanine + alpha-D-Ribose 1-phosphate (R02147, EC 2.4.2.1). Catalysed by purine-nucleoside/S-methyl-5'-thioadenosine phosphorylase / adenosine deaminase: pgeF.
3. Guanine => Xanthine. Reaction R01676.
4. Xanthine => Urate. Reaction R02103 or R02107.

Further reactions:
- AMP => Adenine. AMP + H2O <=> Adenine + D-Ribose 5-phosphate (R00182, EC 3.2.2.4). Catalysed by AMP nucleosidase: amn (R3O64_00335).
- Hypoxanthine => IMP. IMP + Diphosphate <=> Hypoxanthine + 5-Phospho-alpha-D-ribose 1-diphosphate (R01132, EC 2.4.2.8). Catalysed by hypoxanthine phosphoribosyltransferase: hpt (R3O64_11240).
- dGMP => Deoxyguanosine. dGMP + H2O <=> Deoxyguanosine + Orthophosphate (R01968, EC 3.1.3.5). Catalysed by 5'-nucleotidase: R3O64_09055.
- Guanine => GMP. GMP + Diphosphate <=> Guanine + 5-Phospho-alpha-D-ribose 1-diphosphate (R01229, EC 2.4.2.8). Catalysed by hypoxanthine phosphoribosyltransferase: hpt.
- dGMP <=> dGDP. ATP + dGMP <=> ADP + dGDP (R02090, EC 2.7.4.8). Catalysed by guanylate kinase: gmk.
- Uracil => UMP. UMP + Diphosphate <=> Uracil + 5-Phospho-alpha-D-ribose 1-diphosphate (R00966, EC 2.4.2.9). Catalysed by uracil phosphoribosyltransferase: upp (R3O64_02600); pyrimidine operon attenuation protein / uracil phosphoribosyltransferase: pyrR (R3O64_06120).
- UMP => Uridine. UMP + H2O <=> Uridine + Orthophosphate (R00963, EC 3.1.3.5). Catalysed by 5'-nucleotidase: R3O64_09055.
- CMP => Cytidine. CMP + H2O <=> Cytidine + Orthophosphate (R00511, EC 3.1.3.5). Catalysed by 5'-nucleotidase: R3O64_09055.
- CMP <=> CDP. ATP + CMP <=> ADP + CDP (R00512, EC 2.7.4.25). Catalysed by CMP/dCMP kinase: cmk (R3O64_06880).
- dUMP => Deoxyuridine. dUMP + H2O <=> Deoxyuridine + Orthophosphate (R02102, EC 3.1.3.5). Catalysed by 5'-nucleotidase: R3O64_09055.
- dCMP => Deoxycytidine. dCMP + H2O <=> Deoxycytidine + Orthophosphate (R01664, EC 3.1.3.5). Catalysed by 5'-nucleotidase: R3O64_09055.
- dCMP <=> dCDP. ATP + dCMP <=> ADP + dCDP (R01665, EC 2.7.4.25). Catalysed by CMP/dCMP kinase: cmk.
- dCTP => dUTP. dCTP + H2O <=> dUTP + Ammonia (R02325, EC 3.5.4.13). Catalysed by dCTP deaminase: dcd (R3O64_11770).
- dTMP => Thymidine. dTMP + H2O <=> Thymidine + Orthophosphate (R01569, EC 3.1.3.5). Catalysed by 5'-nucleotidase: R3O64_09055.
- Adenosine <=> Adenine. Adenosine + Orthophosphate <=> Adenine + alpha-D-Ribose 1-phosphate (R01561, EC 2.4.2.1). Catalysed by purine-nucleoside/S-methyl-5'-thioadenosine phosphorylase / adenosine deaminase: pgeF.
- Xanthine => Xanthosine 5'-phosphate. Xanthosine 5'-phosphate + Diphosphate <=> Xanthine + 5-Phospho-alpha-D-ribose 1-diphosphate (R02142, EC 2.4.2.8). Catalysed by hypoxanthine phosphoribosyltransferase: hpt.
- Xanthosine 5'-phosphate => Xanthosine. Xanthosine 5'-phosphate + H2O <=> Xanthosine + Orthophosphate (R02719, EC 3.1.3.5). Catalysed by 5'-nucleotidase: R3O64_09055.
- XTP => Xanthosine 5'-phosphate. XTP + H2O <=> Xanthosine 5'-phosphate + Diphosphate (R02720, EC 3.6.1.66). Catalysed by XTP/dITP diphosphohydrolase: rdgB (R3O64_10495).
- dIDP <=> dITP. ATP + dIDP <=> ADP + dITP (R03530, EC 2.7.4.6). Catalysed by nucleoside-diphosphate kinase: ndk.
- dITP => 2'-Deoxyinosine 5'-phosphate. dITP + H2O <=> 2'-Deoxyinosine 5'-phosphate + Diphosphate (R03531, EC 3.6.1.66). Catalysed by XTP/dITP diphosphohydrolase: rdgB.
- 2'-Deoxyinosine 5'-phosphate => Deoxyinosine. 2'-Deoxyinosine 5'-phosphate + H2O <=> Deoxyinosine + Orthophosphate (R12958, EC 3.1.3.5). Catalysed by 5'-nucleotidase: R3O64_09055.
- IDP <=> ITP. ATP + IDP <=> ADP + ITP (R00722, EC 2.7.4.6). Catalysed by nucleoside-diphosphate kinase: ndk.
- dAMP => Deoxyadenosine. dAMP + H2O <=> Deoxyadenosine + Orthophosphate (R02088, EC 3.1.3.5). Catalysed by 5'-nucleotidase: R3O64_09055.
- Deoxyadenosine => Deoxyinosine. Deoxyadenosine + H2O <=> Deoxyinosine + Ammonia (R02556, EC 3.5.4.4). Catalysed by adenosine deaminase: R3O64_02580.

Modules complete in this genome:
- Adenine ribonucleotide biosynthesis, IMP => ADP,ATP (M00049)
- Guanine ribonucleotide biosynthesis, IMP => GDP,GTP (M00050)
- Deoxyribonucleotide biosynthesis, ADP/GDP/CDP/UDP => dATP/dGTP/dCTP/dUTP (M00053)
- Pyrimidine deoxyribonucleotide biosynthesis, UDP => dTTP (M00938)
